Organism: Homo sapiens
Category: Metabolic

Summary
A triglyceride (TG, triacylglycerol, TAG, or triacylglyceride) is an ester derived from glycerol and three fatty acids. Triglycerides are the main constituents of body fat in humans and other animals, as well as vegetable fat. They are also present in the blood to enable the bidirectional transference of adipose fat and blood glucose from the liver, and are a major component of human skin oils. (Wikipedia) De novo biosynthesis of triglycerides is also known as the phosphatidic acid pathway, and it is mainly associated with the liver and adipose tissue. All membrane-localized enzymes are coloured dark green in the image. First, dihydroxyacetone phosphate (or glycerone phosphate) from glycolysis is used by the cytosolic enzyme glycerol-3-phosphate dehydrogenase [NAD(+)] to synthesize sn-glycerol 3-phosphate. Second, the mitochondrial outer membrane enzyme glycerol-3-phosphate acyltransferase esterifies an acyl-group to the sn-1 position of sn-glycerol 3-phosphate to form 1-acyl-sn-glycerol 3-phosphate (lysophosphatidic acid or LPA). The next three steps are localized to the endoplasmic reticulum membrane. The enzyme 1-acyl-sn-glycerol-3-phosphate acyltransferase converts LPA into phosphatidic acid (1,2-diacyl-sn-glycerol 3-phosphate) by esterifying an acyl-group to the sn-2 position of the glycerol backbone. Next, magnesium-dependent phosphatidate phosphatase catalyzes the conversion of phosphatidic acid into diacylglycerol. Last, the enzyme diacylglycerol O-acyltransferase synthesizes triacylglycerol from diacylglycerol and a fatty acyl-CoA.

Reactions
1. NADH + Dihydroxyacetone phosphate + Hydrogen Ion => NAD + Glycerol 3-phosphate; catalyst: Glycerol-3-phosphate dehydrogenase [NAD(+)], cytoplasmic (GPD1)
2. Dihomo-gamma-Linolenoyl-CoA + Glycerol 3-phosphate => Coenzyme A + LPA(20:3(8Z,11Z,14Z)/0:0); catalyst: Glycerol-3-phosphate acyltransferase 1, mitochondrial (GPAM)
3. Eicosatetraenoyl-CoA + LPA(20:3(8Z,11Z,14Z)/0:0) => Coenzyme A + PA(20:3(8Z,11Z,14Z)/20:4(8Z,11Z,14Z,17Z)); catalyst: 1-acyl-sn-glycerol-3-phosphate acyltransferase alpha (AGPAT1)
4. Water + PA(20:3(8Z,11Z,14Z)/20:4(8Z,11Z,14Z,17Z)) => DG(20:3(8Z,11Z,14Z)/20:4(8Z,11Z,14Z,17Z)/0:0) + Phosphate; catalyst: Phosphatidate phosphatase LPIN1 (LPIN1)
5. DG(20:3(8Z,11Z,14Z)/20:4(8Z,11Z,14Z,17Z)/0:0) + Eicosatetraenoyl-CoA => Coenzyme A + TG(20:3(8Z,11Z,14Z)/20:4(8Z,11Z,14Z,17Z)/20:4(8Z,11Z,14Z,17Z)); catalyst: Diacylglycerol O-acyltransferase 1 (DGAT1)

Linked pathways
Glycolysis via Dihydroxyacetone phosphate

Proteins
Glycerol-3-phosphate acyltransferase 1, mitochondrial (GPAM, Q9HCL2); Glycerol-3-phosphate dehydrogenase [NAD(+)], cytoplasmic (GPD1, P21695); 1-acyl-sn-glycerol-3-phosphate acyltransferase alpha (AGPAT1, Q99943); Diacylglycerol O-acyltransferase 1 (DGAT1, O75907); Phosphatidate phosphatase LPIN1 (LPIN1, Q14693)

Metabolites
Coenzyme A; DG(20:3(8Z,11Z,14Z)/20:4(8Z,11Z,14Z,17Z)/0:0); Dihomo-gamma-Linolenoyl-CoA; Dihydroxyacetone phosphate; Eicosatetraenoyl-CoA; Glycerol 3-phosphate; Hydrogen Ion; LPA(20:3(8Z,11Z,14Z)/0:0); NAD; NADH; PA(20:3(8Z,11Z,14Z)/20:4(8Z,11Z,14Z,17Z)); Phosphate; TG(20:3(8Z,11Z,14Z)/20:4(8Z,11Z,14Z,17Z)/20:4(8Z,11Z,14Z,17Z)); Water

References
PMID 18238778, PMID 21873652, PMID 16214399, PMID 8944226, PMID 24549054, PMID 7772607, PMID 14702039, PMID 17974005

Pathway: De Novo Triacylglycerol Biosynthesis TG(20:3(8Z,11Z,14Z)/20:4(8Z,11Z,14Z,17Z)/20:4(8Z,11Z,14Z,17Z)) (SMP0035146, PW036048)